AGORA2 Mycobacterium avium subsp paratuberculosis MAP4: Terpenoid backbone biosynthesis
Organism: Mycobacterium avium subsp paratuberculosis MAP4
21 reactions and 19 genes.
Reactions are grouped by the subsystem they have in other AGORA2 strains.

reaction | equation | compartment | EC | gene rule | PMID
1-deoxy-D-xylulose 5-phosphate synthase | Glyceraldehyde 3-phosphate + H+ + Pyruvate -> CO2 + 1-deoxy-D-xylulose 5-phosphate | cytoplasm | 4.1.3.37 | 1199187.3.1044.peg | -
1-deoxy-D-xylulose reductoisomerase, reversible | 1-deoxy-D-xylulose 5-phosphate + H+ + NADPH <-> 2-C-methyl-D-erythritol 4-phosphate + NADP+ | cytoplasm | 1.1.1.267 | MAP4_RS04270 or WP_003878699.1 | -
2-C-methyl-D-erythritol 4-phosphate cytidylyltransferase | 2-C-methyl-D-erythritol 4-phosphate + CTP + H+ -> 4-(cytidine 5-diphospho)-2-C-methyl-D-erythritol + Diphosphate | cytoplasm | 2.7.7.60 | WP_019683876.1 or MAP4_RS16880 | -
4-(cytidine 5-diphospho)-2-C-methyl-D-erythritol kinase | 4-(cytidine 5-diphospho)-2-C-methyl-D-erythritol + ATP -> 2-phospho-4-(cytidine 5-diphospho)-2-C-methyl-D-erythritol + ADP + H+ | cytoplasm | 2.7.1.148 | MAP4_RS14355 | -
2-C-methyl-D-erythritol 2,4-cyclodiphosphate synthase | 2-phospho-4-(cytidine 5-diphospho)-2-C-methyl-D-erythritol -> 2-C-methyl-D-erythritol 2,4-cyclodiphosphate + CMP | cytoplasm | 4.6.1.12 | MAP4_RS16875 or WP_003875634.1 or WP_003875399.1 | -
2C-methyl-D-erythritol 2,4 cyclodiphosphate dehydratase | 2-C-methyl-D-erythritol 2,4-cyclodiphosphate + NADH -> 1-hydroxy-2-methyl-2-(E)-butenyl 4-diphosphate + H2O + NAD+ | cytoplasm | 1.17.7.1 | MAP4_RS04280 | -
1-hydroxy-2-methyl-2-(E)-butenyl 4-diphosphate reductase (dmpp) | 1-hydroxy-2-methyl-2-(E)-butenyl 4-diphosphate + H+ + NADH -> Dimethylallyl diphosphate + H2O + NAD+ | cytoplasm | 1.17.1.2 | MAP4_RS05645 or WP_003875386.1 | -
4-hydroxy-3-methylbut-2-enyl diphosphate reductase (NADP), reversible | 1-hydroxy-2-methyl-2-(E)-butenyl 4-diphosphate + H+ + NADPH <-> Dimethylallyl diphosphate + H2O + NADP+ | cytoplasm | 1.17.1.2 | MAP4_RS05645 or WP_003875386.1 | -
dimethylallyl-diphosphate:leachianone-G 2-dimethylallyltransferase | Dimethylallyl diphosphate + Leachianone G <-> Diphosphate + Sophoraflavanone G | cytoplasm | - | MAP4_RS04780 | -
dimethylallyl-diphosphate:naringenin 8-dimethylallyltransferase | Dimethylallyl diphosphate + Naringenin <-> Flavaprenin + Diphosphate | cytoplasm | - | MAP4_RS20670 or WP_003873655.1 | -
1-hydroxy-2-methyl-2-(E)-butenyl 4-diphosphate reductase (ipdp) | 1-hydroxy-2-methyl-2-(E)-butenyl 4-diphosphate + H+ + NADH -> H2O + Isopentenyl diphosphate + NAD+ | cytoplasm | 1.17.1.2 | WP_003875386.1 or MAP4_RS05645 | -
geranylgeranyltranstransferase | 2-trans,6-trans,10-trans-geranylgeranyl diphosphate(3-) + Isopentenyl diphosphate -> all-trans-Pentaprenyl diphosphate + Diphosphate | cytoplasm | 2.5.1.81 | MAP4_RS20810 | -
trans-pentaprenyltranstransferase | Isopentenyl diphosphate + all-trans-Pentaprenyl diphosphate -> all-trans-Hexaprenyl diphosphate + Diphosphate | cytoplasm | 2.5.1.90 | MAP4_RS20810 | -
trans-hexaprenyltranstransferase | all-trans-Hexaprenyl diphosphate + Isopentenyl diphosphate -> all-trans-Heptaprenyl diphosphate + Diphosphate | cytoplasm | 2.5.1.30 | MAP4_RS20810 | -
all-trans-Heptaprenyltransferase | all-trans-Heptaprenyl diphosphate + Isopentenyl diphosphate -> all-trans-Octaprenyl diphosphate + Diphosphate | cytoplasm | 2.5.1.90 | MAP4_RS20810 | -
All-trans-Octaprenyltransferase | Isopentenyl diphosphate + all-trans-Octaprenyl diphosphate -> all-trans-Nonaprenyl diphosphate; solanesyl diphosphate + Diphosphate | cytoplasm | - | MAP4_RS20810 | -
isopentenyl-diphosphateNAD(P)+ oxidoreductase | 1-hydroxy-2-methyl-2-(E)-butenyl 4-diphosphate + H+ + NADPH -> H2O + Isopentenyl diphosphate + NADP+ | cytoplasm | 1.17.1.2 | MAP4_RS05645 or WP_003875386.1 | -
geranylgeranyltransferase | 2 2-trans,6-trans,10-trans-geranylgeranyl diphosphate(3-) <-> Prephytoene diphosphate + Diphosphate | cytoplasm | 2.5.1.32 | MAP4_RS03575 or WP_003874968.1 | -
geranylgeranyltransferase | Prephytoene diphosphate <-> Phytoene + Diphosphate | cytoplasm | 2.5.1.32 | WP_003874968.1 or MAP4_RS03575 | -
geranylgeranyltransferase | Prephytoene diphosphate <-> 15-cis-Phytoene + Diphosphate | cytoplasm | 2.5.1.32 | MAP4_RS03575 or WP_003874968.1 | -
S-prenyl-L-cysteine:oxygen oxidoreductase | H2O + O2 + Prenyl-L-cysteine -> L-cysteine + Hydrogen peroxide + Prenal | cytoplasm | - | WP_003874215.1 | -